Pyrimidine synthesis in Escherichia albertii KF1
Subsystem of AGORA2 Escherichia albertii KF1, a genome-scale metabolic model of Escherichia albertii KF1, version 2.01. It holds 24 reactions and 19 genes.

1. Carbamoyl-Phosphate Synthase (Glutamine-Hydrolysing), EC 6.3.5.5
   2 ATP + L-glutamine + H2O + Bicarbonate → 2 ADP + Carbamoyl phosphate + L-glutamate + 2 H+ + phosphate  (cytosol)
   Genes: g.214925.CDS.2909

2. aspartate carbamoyltransferase, EC 2.1.3.2
   L-aspartate + Carbamoyl phosphate → N-Carbamoyl-L-aspartate + H+ + phosphate  (cytosol)
   Genes: g.214925.CDS.1573 or g.214925.CDS.1402

3. Dihydroorotase, EC 3.5.2.3
   (S)-dihydroorotate + H2O ⇌ N-Carbamoyl-L-aspartate + H+  (cytosol)
   Genes: g.214925.CDS.859

4. CTP Synthase (Glutamine), EC 6.3.4.2
   ATP + L-glutamine + H2O + UTP → ADP + CTP + L-glutamate + 2 H+ + phosphate  (cytosol)
   Genes: g.214925.CDS.2909 or g.214925.CDS.1956

5. dihydoorotic acid dehydrogenase (quinone8), EC 1.3.5.2
   (S)-dihydroorotate + Ubiquinone-8 → Orotate + Ubiquinol-8  (cytosol)
   Genes: g.214925.CDS.293

6. Orotidine-5-phosphate pyrophosphate phosphoribosyltransferase, EC 2.4.2.10
   Orotate + 5-Phospho-alpha-D-ribose 1-diphosphate → Orotidine 5-phosphate + Diphosphate  (cytosol)
   Genes: g.214925.CDS.2620 or g.214925.CDS.3313

7. Orotidine-5-Phosphate Decarboxylase, EC 4.1.1.23
   H+ + Orotidine 5-phosphate → CO2 + UMP  (cytosol)
   Genes: g.214925.CDS.781

8. dihydroorotic acid (menaquinone-8), EC 1.3.5.2
   (S)-dihydroorotate + Menaquinone 8 → Menaquinol 8 + Orotate  (cytosol)
   Genes: g.214925.CDS.293

9. thymidine kinase GTPThymidine, EC 2.7.1.21
   GTP + Thymidine → dTMP + GDP + H+  (cytosol)

10. Uridine Kinase (ATP:Uridine), EC 2.7.1.213, 2.7.1.48
   ATP + Uridine → ADP + H+ + UMP  (cytosol)
   Genes: g.214925.CDS.4636 or g.214925.CDS.3880

11. cytidine kinase (dCTP:Cytidine), EC 2.7.1.48
   Cytidine + dCTP → CMP + dCDP + H+  (cytosol)
   Genes: g.214925.CDS.4636 or g.214925.CDS.3880

12. cytidine kinase (dUTP:Cytidine), EC 2.7.1.48
   Cytidine + dUTP → CMP + dUDP + H+  (cytosol)
   Genes: g.214925.CDS.4636 or g.214925.CDS.3880

13. cytidine kinase (dATP:Cytidine), EC 2.7.1.48
   Cytidine + dATP → CMP + dADP + H+  (cytosol)
   Genes: g.214925.CDS.4636 or g.214925.CDS.3880

14. cytidine kinase (dGTP:Cytidine), EC 2.7.1.48
   Cytidine + dGTP → CMP + dGDP + H+  (cytosol)
   Genes: g.214925.CDS.4636 or g.214925.CDS.3880

15. cytidine kinase (dTTP:Cytidine), EC 2.7.1.48
   Cytidine + dTTP → CMP + dTDP + H+  (cytosol)
   Genes: g.214925.CDS.4636 or g.214925.CDS.3880

16. uridine kinase (GTP:Uridine), EC 2.7.1.48
   GTP + Uridine → GDP + H+ + UMP  (cytosol)
   Genes: g.214925.CDS.4636 or g.214925.CDS.3880

17. uridine kinase (ITP:Uridine), EC 2.7.1.48
   ITP(3-) + Uridine → H+ + IDP(3-) + UMP  (cytosol)
   Genes: g.214925.CDS.4636 or g.214925.CDS.3880

18. uridine kinase (UTP:Uridine), EC 2.7.1.48
   Uridine + UTP → H+ + UDP + UMP  (cytosol)
   Genes: g.214925.CDS.4636 or g.214925.CDS.3880

19. uridine kinase (dCTP:Uridine), EC 2.7.1.48
   dCTP + Uridine → dCDP + H+ + UMP  (cytosol)
   Genes: g.214925.CDS.4636 or g.214925.CDS.3880

20. uridine kinase (dUTP:Uridine), EC 2.7.1.48
   dUTP + Uridine → dUDP + H+ + UMP  (cytosol)
   Genes: g.214925.CDS.4636 or g.214925.CDS.3880

21. uridine kinase (dATP:Uridine), EC 2.7.1.48
   dATP + Uridine → dADP + H+ + UMP  (cytosol)
   Genes: g.214925.CDS.4636 or g.214925.CDS.3880

22. uridine kinase (dGTP:Uridine), EC 2.7.1.48
   dGTP + Uridine → dGDP + H+ + UMP  (cytosol)
   Genes: g.214925.CDS.4636 or g.214925.CDS.3880

23. uridine kinase (dTTP:Uridine), EC 2.7.1.48
   dTTP + Uridine → dTDP + H+ + UMP  (cytosol)
   Genes: g.214925.CDS.4636 or g.214925.CDS.3880

24. yUMP synthetase, EC 4.2.1.70
   alpha-D-Ribose 5-phosphate + uracil ⇌ H2O + Pseudouridine 5-phosphate  (cytosol)
   Genes: (g.214925.CDS.2476 and g.214925.CDS.3709) or (g.214925.CDS.3025 and g.214925.CDS.24 and g.214925.CDS.951 and g.214925.CDS.4555 and g.214925.CDS.259 and g.214925.CDS.95)

Genes: g.214925.CDS.1573, g.214925.CDS.1402, g.214925.CDS.2909, g.214925.CDS.1956, g.214925.CDS.293, g.214925.CDS.859, g.214925.CDS.781, g.214925.CDS.2620, g.214925.CDS.3313, g.214925.CDS.4636, g.214925.CDS.3880, g.214925.CDS.2476, g.214925.CDS.3709, g.214925.CDS.3025, g.214925.CDS.24, g.214925.CDS.951, g.214925.CDS.4555, g.214925.CDS.259, g.214925.CDS.95